One subsystem of BF (cumbof/muODE), a genome-scale metabolic model of an organism or community that the file does not name: 4 reactions and 2 genes.

1. Cytidine aminohydrolase, EC 3.5.4.5
   H+ + H2O + Cytidine → NH3 + Uridine  (cytosol)

2. Deoxycytidine aminohydrolase, EC 3.5.4.5
   H+ + H2O + Deoxycytidine → NH3 + Deoxyuridine  (cytosol)

3. deoxyuridine:orthophosphate 2-deoxy-D-ribosyltransferase, EC 2.4.2.1
   Phosphate + Deoxyuridine ⇌ Uracil + deoxyribose-1-phosphate  (cytosol)
   Genes: CR626927_1_3210 or CR626927_1_984

4. 5'-deoxy-5-fluorocytidine aminohydrolase, EC 3.5.4.5
   H+ + H2O + 5'-Deoxy-5-fluorocytidine → NH3 + Doxifluridine  (cytosol)

Genes: CR626927_1_3210, CR626927_1_984

Subsystem: pyrimidine ribonucleosides degradation